A KEGG organism pathway
Organism: Streptomyces sp. RPA4-5 (Prokaryotes > Bacteria > Actinomycetota > Streptomyces)
Projected from a reference pathway through KEGG orthologs, so not all of it need apply to this organism.

## Reactions
* Squalene <=> Diploptene (R07322, EC 5.4.99.17). Catalysed by squalene-hopene/tetraprenyl-beta-curcumene cyclase: HEP86_03260, shc (HEP86_33755).
* Squalene => Diplopterol. Squalene + H2O <=> Diplopterol (R07323, EC 4.2.1.129). Catalysed by squalene-hopene/tetraprenyl-beta-curcumene cyclase: HEP86_03260, shc.
* trans,trans-Farnesyl diphosphate => (1E,4S,5E,7R)-Germacra-1(10),5-dien-11-ol. trans,trans-Farnesyl diphosphate + H2O <=> (1E,4S,5E,7R)-Germacra-1(10),5-dien-11-ol + Diphosphate (R07647, EC 4.2.3.22). Catalysed by germacradienol/geosmin synthase: HEP86_21980.
* (1E,4S,5E,7R)-Germacra-1(10),5-dien-11-ol => Geosmin. (1E,4S,5E,7R)-Germacra-1(10),5-dien-11-ol + H2O <=> Geosmin + Acetone (R09487, EC 4.1.99.16). Catalysed by germacradienol/geosmin synthase: HEP86_21980.
* trans,trans-Farnesyl diphosphate => (-)-Germacrene D. trans,trans-Farnesyl diphosphate <=> (-)-Germacrene D + Diphosphate (R07648, EC 4.2.3.75). Catalysed by germacradienol/geosmin synthase: HEP86_21980.
* trans,trans-Farnesyl diphosphate => (+)-beta-Caryophyllene. trans,trans-Farnesyl diphosphate <=> (+)-beta-Caryophyllene + Diphosphate (R09889, EC 4.2.3.89). Catalysed by (+)-beta-caryophyllene/(+)-caryolan-1-ol synthase: HEP86_25775.
* (+)-beta-Caryophyllene => (+)-Caryolan-1-ol. (+)-beta-Caryophyllene + H2O <=> (+)-Caryolan-1-ol (R09835, EC 4.2.1.138). Catalysed by (+)-beta-caryophyllene/(+)-caryolan-1-ol synthase: HEP86_25775.

## Compounds on the reference map, across all species
trans,trans-Farnesyl diphosphate; Squalene; (S)-2,3-Epoxysqualene; (2E,6E)-Farnesol; Pentalenene; Trichodiene; Aristolochene; (2Z,6E)-Farnesol; Presqualene diphosphate; 2-trans,6-trans-Farnesal; PR-toxin; Nivalenol; Tetrahymanol; Diplopterol; Diploptene; delta-Cadinene; Gossypol; alpha-Amyrin; beta-Amyrin; Lupeol; Taraxerol; Costunolide; Capsidiol; beta-Caryophyllene; alpha-Farnesene; beta-Farnesene; Germacrene B; Humulene; Longifolene; Nerolidol; beta-Selinene; Solavetivone; Vetispiradiene; Amorpha-4,11-diene; (+)-Germacrene A; (-)-Germacrene D; (1E,4S,5E,7R)-Germacra-1(10),5-dien-11-ol; (+)-epi-Isozizaene; Geosmin; (S)-beta-Bisabolene; gamma-Bisabolene; gamma-Humulene; (+)-Valencene; (5S)-Albaflavenol; Albaflavenone; (5R)-Albaflavenol; 8-epi-Cedrol; Germacra-1(10),4,11(13)-trien-12-ol; Germacrene A acid; 5-Epiaristolochene; Solavetivol; 24-Hydroxy-beta-amyrin; (+)-alpha-Santalene; (+)-alpha-Barbatene; (+)-delta-Selinene; (3R,6E)-Nerolidol; Germacrene C; (E)-gamma-Bisabolene; (E)-alpha-Bisabolene; (S)-beta-Macrocarpene; cis-Muurola-3,5-diene; Patchoulol; Isomultiflorenol; Cucurbitadienol; Protostadienol; Arabidiol; Dammarenediol-II; Thalianol; Germanicol; Dammara-20,24-diene; Camelliol C; Lupan-3beta,20-diol; (+)-beta-Chamigrene; Parkeol; Pentalen-13-al; (+)-beta-Caryophyllene; (+)-Caryolan-1-ol; 7-epi-alpha-Selinene; 5-epi-alpha-Selinene; Avermitilol; Achilleol B; alpha-seco-Amyrin; Marneral; beta-seco-Amyrin; Tirucalla-7,24-dien-3beta-ol; Baruol; (E)-2-epi-beta-Caryophyllene; (+)-epi-alpha-Bisabolol; (+)-Thujopsene

The pathway described above: Sesquiterpenoid and triterpenoid biosynthesis - Streptomyces sp. RPA4-5
KEGG pathway srpa00909
Class: Metabolism > Metabolism of terpenoids and polyketides

Sesquiterpenoids (C15 terpenoids) are a group of terpenoids consisting of three isoprene units. They are derive from farnesyl diphosphate (FPP) and can be cyclized to produce various skeletal structures. Sesquiterpenoid biosynthesis begins with the loss of diphosphate from FPP under the action of sesquiterpene synthesis enzymes, generating an allylic cation that is highly susceptible to intramolecular attacks. Cyclization of the farnesyl cation may take place onto either of the remaining double bonds with the result that 6-, 10-, or 11-membered rings may be formed. Many sesquiterpenoids have been isolated from plants, fungi, marine organisms, and Streptomyces species. This map shows a few examples of acyclic and cyclic sesquiterpenoids.

## Related pathways
* Terpenoid backbone biosynthesis
